# Carbon fixation pathways in prokaryotes - Bacillus velezensis UCMB5033
KEGG pathway bama00720
Organism: Bacillus velezensis UCMB5033 (Prokaryotes > Bacteria > Bacilli > Bacillus)
Projected from a reference pathway through KEGG orthologs, so not all of it need apply to this organism.
Class: Metabolism > Energy metabolism

Phosphate acetyltransferase-acetate kinase pathway, acetyl-CoA => acetate (module M00579, complete in this genome)
(1) Acetyl-CoA <=> Acetyl phosphate. Acetyl-CoA + Orthophosphate <=> CoA + Acetyl phosphate (R00230, EC 2.3.1.8). Catalysed by phosphate acetyltransferase: pta (RBAU_3623).
(2) Acetyl phosphate <=> Acetate. ATP + Acetate <=> ADP + Acetyl phosphate (R00315, EC 2.7.2.1). Catalysed by acetate kinase: ackA (RBAU_2779).

Reductive citrate cycle (Arnon-Buchanan cycle) (module M00173, partly present)
(1) Acetyl-CoA => Pyruvate. Reaction R01196 or R10866. No gene is listed for this step.
(2) Pyruvate => Phosphoenolpyruvate. Reaction R00199 or R00206. No gene is listed for this step.
(3) Phosphoenolpyruvate => Oxaloacetate. Reaction R00345. No gene is listed for this step.
- Alternative to steps 2-3: Pyruvate => Oxaloacetate. ATP + Pyruvate + HCO3- <=> ADP + Orthophosphate + Oxaloacetate (R00344, EC 6.4.1.1). Catalysed by pyruvate carboxylase: pycA (RBAU_1448).
(4) Oxaloacetate => (S)-Malate. (S)-Malate + NAD+ <=> Oxaloacetate + NADH + H+ (R00342, EC 1.1.1.37). Catalysed by malate dehydrogenase: mdh (RBAU_2754).
(5) (S)-Malate <=> Fumarate. (S)-Malate <=> Fumarate + H2O (R01082, EC 4.2.1.2). Catalysed by fumarate hydratase, class II: fumC (RBAU_3147).
(6) Fumarate <=> Succinate. Quinone + Succinate <=> Hydroquinone + Fumarate (R02164, EC 1.3.5.1). Catalysed by succinate dehydrogenase flavoprotein subunit: sdhA (RBAU_2688); succinate dehydrogenase iron-sulfur subunit: sdhB (RBAU_2687); succinate dehydrogenase cytochrome b subunit: sdhC (RBAU_2689).
(7) Succinate => Succinyl-CoA. ATP + Succinate + CoA <=> ADP + Orthophosphate + Succinyl-CoA (R00405, EC 6.2.1.5). Catalysed by succinyl-CoA synthetase alpha subunit: sucD (RBAU_1569); succinyl-CoA synthetase beta subunit: sucC (RBAU_1568).
(8) Succinyl-CoA => 2-Oxoglutarate. Reaction R01197. No gene is listed for this step.
(9) 2-Oxoglutarate => Isocitrate. Isocitrate + NADP+ <=> 2-Oxoglutarate + CO2 + NADPH + H+ (R00267, EC 1.1.1.42). Catalysed by isocitrate dehydrogenase: icd (RBAU_2755).
(10) Isocitrate => cis-Aconitate. Isocitrate <=> cis-Aconitate + H2O (R01900, EC 4.2.1.3). Catalysed by aconitate hydratase A / 2-methylisocitrate dehydratase: citB (RBAU_1757).
(11) cis-Aconitate => Citrate. Citrate <=> cis-Aconitate + H2O (R01325, EC 4.2.1.3). Catalysed by aconitate hydratase A / 2-methylisocitrate dehydratase: citB.
(12) Citrate => (3S)-Citryl-CoA. Reaction R01322. No gene is listed for this step.
(13) (3S)-Citryl-CoA => Oxaloacetate + Acetyl-CoA. Reaction R00354. No gene is listed for this step.

Further reactions
- Acetyl-CoA => Malonyl-CoA. ATP + Acetyl-CoA + HCO3- <=> ADP + Orthophosphate + Malonyl-CoA (R00742, EC 6.4.1.2). Catalysed by acetyl-CoA carboxylase, biotin carboxylase subunit: yngHA (RBAU_1812), accC (RBAU_2403); acetyl-CoA carboxylase carboxyl transferase subunit alpha: accA (RBAU_2764); acetyl-CoA carboxylase carboxyl transferase subunit beta: accD (RBAU_2765); acetyl-CoA carboxylase biotin carboxyl carrier protein: yngHB (RBAU_1811), accB (RBAU_2404).
- (S)-Methylmalonyl-CoA => (R)-Methylmalonyl-CoA. (R)-Methylmalonyl-CoA <=> (S)-Methylmalonyl-CoA (R02765, EC 5.1.99.1). Catalysed by methylmalonyl-CoA/ethylmalonyl-CoA epimerase: yqjC (RBAU_2359).
- Acetoacetyl-CoA => Acetyl-CoA. 2 Acetyl-CoA <=> CoA + Acetoacetyl-CoA (R00238, EC 2.3.1.9). Catalysed by acetyl-CoA C-acetyltransferase: yhfS (RBAU_1015), mmgA (RBAU_2381).
- 10-Formyltetrahydrofolate => 5,10-Methenyltetrahydrofolate. 5,10-Methenyltetrahydrofolate + H2O <=> 10-Formyltetrahydrofolate + H+ (R01655, EC 3.5.4.9). Catalysed by methylenetetrahydrofolate dehydrogenase (NADP+) / methenyltetrahydrofolate cyclohydrolase: folD (RBAU_2400).
- 5,10-Methenyltetrahydrofolate => 5,10-Methylenetetrahydrofolate. 5,10-Methylenetetrahydrofolate + NADP+ <=> 5,10-Methenyltetrahydrofolate + NADPH (R01220, EC 1.5.1.5). Catalysed by methylenetetrahydrofolate dehydrogenase (NADP+) / methenyltetrahydrofolate cyclohydrolase: folD.
- Acetate => Acetyl-CoA. ATP + Acetate + CoA <=> AMP + Diphosphate + Acetyl-CoA (R00235, EC 6.2.1.1). Catalysed by acetyl-CoA synthetase: ytcI (RBAU_2788), acsA (RBAU_2817).

Modules complete in this genome
- Phosphate acetyltransferase-acetate kinase pathway, acetyl-CoA => acetate (M00579)
